Arachidonic acid metabolism in Ornithobacterium rhinotracheale (strain ATCC 51463 / DSM 15997 / CCUG 23171 / LMG 9086)
Subsystem of Path2Models BMID000000142819, a genome-scale metabolic model of Ornithobacterium rhinotracheale (strain ATCC 51463 / DSM 15997 / CCUG 23171 / LMG 9086). It holds 2 reactions and 1 gene.
The model assigns no subsystems; reactions are grouped by the KEGG pathway of their KEGG reaction, so a group may be only a fragment of its pathway. Arrows are two-way because the pipeline did not curate directions.

1. Glutathione: 15-HPETE oxidoreductase, EC 1.11.1.9
   15(S)-HPETE(1-) + 2 glutathione <-> glutathione disulfide(2-) + H2O + 15(S)-HETE(1-)  (intracellular)
   Genes: ORNRH_RS01320

2. Glutathione: 5-HPETE oxidoreductase, EC 1.11.1.9
   2 glutathione + 5(S)-HPTE <-> glutathione disulfide(2-) + H2O + 5-hydroxy-6E,8Z,11Z,14Z-icosatetraenoate  (intracellular)
   Genes: ORNRH_RS01320